Glycerophospholipid metabolism in Streptomyces gilvigriseus MUSC 26
Subsystem of EMBL GEMs Streptomyces gilvigriseus MUSC 26, a genome-scale metabolic model of Streptomyces gilvigriseus MUSC 26. It holds 57 reactions and 14 genes.
The model file names no subsystems; reactions are grouped by the subsystem or pathway that their identifiers have in BiGG, VMH, KEGG or MetaCyc, so a group may be only a fragment of its pathway.

1. 2-acyl-glycerophospho-ethanolamine acyltransferase (n-C14:0) (2AGPEAT140)
   2-Acyl-sn-glycero-3-phosphoethanolamine (n-C14:0) + ATP + Tetradecanoate (n-C14:0) => AMP + Phosphatidylethanolamine (ditetradecanoyl, n-C14:0) + Diphosphate  (cytosol)
   Genes: WP_079170389.1

2. 2-acyl-glycerophospho-glycerol acyltransferase (n-C14:0) (2AGPGAT140)
   2-Acyl-sn-glycero-3-phosphoglycerol (n-C14:0) + ATP + Tetradecanoate (n-C14:0) => AMP + Phosphatidylglycerol (ditetradecanoyl, n-C14:0) + Diphosphate  (cytosol)
   Genes: WP_079170389.1

3. 2-acyl-glycerophospho-glycerol acyltransferase (n-C16:1) (2AGPGAT161)
   2-Acyl-sn-glycero-3-phosphoglycerol (n-C16:1) + ATP + Hexadecenoate (n-C16:1) => AMP + Phosphatidylglycerol (dihexadec-9-enoyl, n-C16:1) + Diphosphate  (cytosol)
   Genes: WP_079170389.1

4. Acyl-(acyl carrier protein):phosphate acyltransferase (C12:0) (ACPPAT120)
   Dodecanoyl-ACP (n-C12:0ACP) + H+ + Phosphate => Acyl carrier protein + Dodecanoly-phosphate (n-C12:0)  (cytosol)

5. Acylphosphatase (C12:0) (APH120)
   Dodecanoly-phosphate (n-C12:0) + H2O => Dodecanoate (n-C12:0) + 2 H+ + Phosphate  (cytosol)
   Genes: WP_079170351.1

6. 2-acyl-glycerophospho-ethanolamine acyltransferase (n-C12:0) (2AGPEAT120)
   2-Acyl-sn-glycero-3-phosphoethanolamine (n-C12:0) + ATP + Dodecanoate (n-C12:0) => AMP + Phosphatidylethanolamine (didodecanoyl, n-C12:0) + Diphosphate  (cytosol)
   Genes: WP_079170389.1

7. 2-acyl-glycerophospho-glycerol acyltransferase (n-C12:0) (2AGPGAT120)
   2-Acyl-sn-glycero-3-phosphoglycerol (n-C12:0) + ATP + Dodecanoate (n-C12:0) => AMP + Phosphatidylglycerol (didodecanoyl, n-C12:0) + Diphosphate  (cytosol)
   Genes: WP_079170389.1

8. Acyl-(acyl carrier protein):phosphate acyltransferase (C14:1) (ACPPAT141)
   H+ + Phosphate + Cis-tetradec-7-enoyl-[acyl-carrier protein] (n-C14:1) => Acyl carrier protein + Tetradecanoyl-phosphate (n-C14:1)  (cytosol)

9. Acylphosphatase (C14:1) (APH141)
   H2O + Tetradecanoyl-phosphate (n-C14:1) => 2 H+ + Phosphate + Tetradecenoate (n-C14:1)  (cytosol)
   Genes: WP_079170351.1

10. 2-acyl-glycerophospho-ethanolamine acyltransferase (n-C14:1) (2AGPEAT141)
   2-Acyl-sn-glycero-3-phosphoethanolamine (n-C14:1) + ATP + Tetradecenoate (n-C14:1) => AMP + Phosphatidylethanolamine (ditetradec-7-enoyl, n-C14:1) + Diphosphate  (cytosol)
   Genes: WP_079170389.1

11. 2-acyl-glycerophospho-glycerol acyltransferase (n-C14:1) (2AGPGAT141)
   2-Acyl-sn-glycero-3-phosphoglycerol (n-C14:1) + ATP + Tetradecenoate (n-C14:1) => AMP + Phosphatidylglycerol (ditetradec-7-enoyl, n-C14:1) + Diphosphate  (cytosol)
   Genes: WP_079170389.1

12. Acyl-(acyl carrier protein):phosphate acyltransferase (C18:0) (ACPPAT180)
   H+ + Octadecanoyl-ACP (n-C18:0ACP) + Phosphate => Acyl carrier protein + Octadecanoyl-phosphate (n-C18:0)  (cytosol)

13. Acylphosphatase (C18:0) (APH180)
   H2O + Octadecanoyl-phosphate (n-C18:0) => 2 H+ + Octadecanoate (n-C18:0) + Phosphate  (cytosol)
   Genes: WP_079170351.1

14. 2-acyl-glycerophospho-ethanolamine acyltransferase (n-C18:0) (2AGPEAT180), EC 2.3.1.40
   2-Acyl-sn-glycero-3-phosphoethanolamine (n-C18:0) + ATP + Octadecanoate (n-C18:0) => AMP + Phosphatidylethanolamine (dioctadecanoyl, n-C18:0) + Diphosphate  (cytosol)
   Genes: WP_079170389.1

15. 2-acyl-glycerophospho-glycerol acyltransferase (n-C18:0) (2AGPGAT180)
   2-Acyl-sn-glycero-3-phosphoglycerol (n-C18:0) + ATP + Octadecanoate (n-C18:0) => AMP + Phosphatidylglycerol (dioctadecanoyl, n-C18:0) + Diphosphate  (cytosol)
   Genes: WP_079170389.1

16. Acyl-(acyl carrier protein):phosphate acyltransferase (C18:1) (ACPPAT181)
   H+ + Cis-octadec-11-enoyl-[acyl-carrier protein] (n-C18:1) + Phosphate => Acyl carrier protein + Octadecanoyl-phosphate (n-C18:1)  (cytosol)

17. Acylphosphatase (C18:1) (APH181)
   H2O + Octadecanoyl-phosphate (n-C18:1) => 2 H+ + Octadecenoate (n-C18:1) + Phosphate  (cytosol)
   Genes: WP_079170351.1

18. 2-acyl-glycerophospho-ethanolamine acyltransferase (n-C18:1) (2AGPEAT181)
   2-Acyl-sn-glycero-3-phosphoethanolamine (n-C18:1) + ATP + Octadecenoate (n-C18:1) => AMP + Phosphatidylethanolamine (dioctadec-11-enoyl, n-C18:1) + Diphosphate  (cytosol)
   Genes: WP_079170389.1

19. 2-acyl-glycerophospho-glycerol acyltransferase (n-C18:1) (2AGPGAT181)
   2-Acyl-sn-glycero-3-phosphoglycerol (n-C18:1) + ATP + Octadecenoate (n-C18:1) => AMP + Phosphatidylglycerol (dioctadec-11-enoyl, n-C18:1) + Diphosphate  (cytosol)
   Genes: WP_079170389.1

20. Diacylglycerol kinase (n-C14:0) (DAGK140)
   1,2-Diacyl-sn-glycerol (ditetradecanoyl, n-C14:0) + ATP => ADP + H+ + 1,2-ditetradecanoyl-sn-glycerol 3-phosphate  (cytosol)
   Genes: WP_071658551.1

21. Diacylglycerol kinase (n-C16:1) (DAGK161)
   1,2-Diacyl-sn-glycerol (dihexadec-9-enoyl, n-C16:1) + ATP => ADP + H+ + 1,2-dihexadec-9-enoyl-sn-glycerol 3-phosphate  (cytosol)
   Genes: WP_071658551.1

22. CDP-diacylglycerol synthetase (n-C16:1) (DASYN161), EC 2.7.7.41
   CTP + H+ + 1,2-dihexadec-9-enoyl-sn-glycerol 3-phosphate => CDP-1,2-dihexadec-9-enoylglycerol + Diphosphate  (cytosol)
   Genes: WP_079170596.1

23. Phosphatidylserine syntase (n-C16:1) (PSSA161), EC 2.7.8.8
   CDP-1,2-dihexadec-9-enoylglycerol + L-Serine => CMP + H+ + Phosphatidylserine (dihexadec-9-enoyl, n-C16:1)  (cytosol)

24. Phosphatidylserine decarboxylase (n-C16:1) (PSD161), EC 4.1.1.65
   H+ + Phosphatidylserine (dihexadec-9-enoyl, n-C16:1) => CO2 + Phosphatidylethanolamine (dihexadec-9enoyl, n-C16:1)  (cytosol)

25. Diacylglycerol kinase (n-C18:1) (DAGK181)
   1,2-Diacyl-sn-glycerol (dioctadec-11-enoyl, n-C18:1) + ATP => ADP + H+ + 1,2-dioctadec-11-enoyl-sn-glycerol 3-phosphate  (cytosol)
   Genes: WP_071658551.1

26. CDP-diacylglycerol synthetase (n-C18:1) (DASYN181), EC 2.7.7.41
   CTP + H+ + 1,2-dioctadec-11-enoyl-sn-glycerol 3-phosphate => CDP-1,2-dioctadec-11-enoylglycerol + Diphosphate  (cytosol)
   Genes: WP_079170596.1

27. CDP-Diacylglycerol pyrophostatase (n-C18:1) (CDAPPA181), EC 3.6.1.26
   CDP-1,2-dioctadec-11-enoylglycerol + H2O => CMP + 2 H+ + 1,2-dioctadec-11-enoyl-sn-glycerol 3-phosphate  (cytosol)

28. Glycerophosphodiester phosphodiesterase (Glycerophosphoethanolamine) (GPDDA2), EC 3.1.4.46
   Sn-Glycero-3-phosphoethanolamine + H2O => Ethanolamine + Glycerol 3-phosphate + H+  (cytosol)
   Genes: WP_071656470.1

29. Glycerol-3-phosphate acyltransferase (C16:0) (G3PAT160), EC 2.3.1.15
   Glycerol 3-phosphate + Palmitoyl-ACP (n-C16:0ACP) => 1-hexadecanoyl-sn-glycerol 3-phosphate + Acyl carrier protein  (cytosol)

30. 1-hexadecanoyl-sn-glycerol 3-phosphate O-acyltransferase (n-C16:0) (AGPAT160), EC 2.3.1.51
   1-hexadecanoyl-sn-glycerol 3-phosphate + Palmitoyl-ACP (n-C16:0ACP) => Acyl carrier protein + 1,2-dihexadecanoyl-sn-glycerol 3-phosphate  (cytosol)
   Genes: WP_071657303.1 or WP_071657800.1

31. CDP-diacylglycerol synthetase (n-C16:0) (DASYN160), EC 2.7.7.41
   CTP + H+ + 1,2-dihexadecanoyl-sn-glycerol 3-phosphate => CDP-1,2-dihexadecanoylglycerol + Diphosphate  (cytosol)
   Genes: WP_079170029.1 or WP_079170596.1

32. CDPPT160
   CDP-1,2-dihexadecanoylglycerol + Myo-Inositol => CMP + H+ + Phosphatidyl 1D myo inositol  (cytosol)
   Genes: WP_071654957.1

33. Phosphatidylglycerol synthase (n-C16:0) (PGSA160), EC 2.7.8.5
   CDP-1,2-dihexadecanoylglycerol + Glycerol 3-phosphate => CMP + H+ + Phosphatidylglycerophosphate (dihexadecanoyl, n-C16:0)  (cytosol)
   Genes: WP_079170328.1

34. Phosphatidate phosphatase (n-C16:0) (PAPA160), EC 3.1.3.4
   H2O + 1,2-dihexadecanoyl-sn-glycerol 3-phosphate => 1,2-Diacyl-sn-glycerol (dihexadecanoyl, n-C16:0) + Phosphate  (cytosol)
   Genes: WP_071658026.1

35. Diacylglycerol kinase (n-C16:0) (DAGK160), EC 2.7.1.107
   1,2-Diacyl-sn-glycerol (dihexadecanoyl, n-C16:0) + ATP => ADP + H+ + 1,2-dihexadecanoyl-sn-glycerol 3-phosphate  (cytosol)
   Genes: WP_071658551.1

36. Glycerol-3-phosphate dehydrogenase (NAD) (G3PD1), EC 1.1.1.94
   Glycerol 3-phosphate + Nicotinamide adenine dinucleotide <=> Dihydroxyacetone phosphate + H+ + Nicotinamide adenine dinucleotide - reduced  (cytosol)
   Genes: WP_071654843.1 or WP_071655900.1 or WP_071657304.1

37. Lysophospholipase L2 (2-acylglycerophosphoglycerol, n-C16:0) (LPLIPAL2G160)
   2-Acyl-sn-glycero-3-phosphoglycerol (n-C16:0) + H2O => Glycerophosphoglycerol + H+ + Hexadecanoate (n-C16:0)  (cytosol)

38. Glycerophosphodiester phosphodiesterase (Glycerophosphoglycerol) (GPDDA4), EC 3.1.4.46
   Glycerophosphoglycerol + H2O => Glycerol + Glycerol 3-phosphate + H+  (cytosol)
   Genes: WP_071656470.1

39. 2-acyl-glycerophospho-ethanolamine acyltransferase (n-C16:0) (2AGPEAT160), EC 2.3.1.40
   2-Acyl-sn-glycero-3-phosphoethanolamine (n-C16:0) + ATP + Hexadecanoate (n-C16:0) => AMP + Phosphatidylethanolamine (dihexadecanoyl, n-C16:0) + Diphosphate  (cytosol)
   Genes: WP_079170389.1

40. 2-acyl-glycerophospho-glycerol acyltransferase (n-C16:0) (2AGPGAT160)
   2-Acyl-sn-glycero-3-phosphoglycerol (n-C16:0) + ATP + Hexadecanoate (n-C16:0) => AMP + Phosphatidylglycerol (dihexadecanoyl, n-C16:0) + Diphosphate  (cytosol)
   Genes: WP_079170389.1

41. Phosphatidate phosphatase (periplasmic, n-C14:0) (PAPA140pp)
   H2O + 1,2-ditetradecanoyl-sn-glycerol 3-phosphate => 1,2-Diacyl-sn-glycerol (ditetradecanoyl, n-C14:0) + Phosphate  (periplasm)

42. Phosphatidate phosphatase (periplasmic, n-C18:1) (PAPA181pp)
   H2O + 1,2-dioctadec-11-enoyl-sn-glycerol 3-phosphate => 1,2-Diacyl-sn-glycerol (dioctadec-11-enoyl, n-C18:1) + Phosphate  (periplasm)

43. Phosphatidylglycerol phosphate phosphatase (periplasm, n-C16:0) (PGPP160pp), EC 3.1.3.27
   H2O + Phosphatidylglycerophosphate (dihexadecanoyl, n-C16:0) => Phosphatidylglycerol (dihexadecanoyl, n-C16:0) + Phosphate  (periplasm)

44. Phospholipase A1 (phosphatidylglycerol, n-C16:0) (periplasm) (PLIPA1G160pp)
   H2O + Phosphatidylglycerol (dihexadecanoyl, n-C16:0) => 2-Acyl-sn-glycero-3-phosphoglycerol (n-C16:0) + H+ + Hexadecanoate (n-C16:0)  (periplasm)

45. Phospholipase A1 (phosphatidylethanolamine, n-C12:0) (periplasm) (PLIPA1E120pp)
   H2O + Phosphatidylethanolamine (didodecanoyl, n-C12:0) => 2-Acyl-sn-glycero-3-phosphoethanolamine (n-C12:0) + Dodecanoate (n-C12:0) + H+  (periplasm)

46. Phospholipase A1 (phosphatidylethanolamine, n-C14:0) (periplasm) (PLIPA1E140pp)
   H2O + Phosphatidylethanolamine (ditetradecanoyl, n-C14:0) => 2-Acyl-sn-glycero-3-phosphoethanolamine (n-C14:0) + H+ + Tetradecanoate (n-C14:0)  (periplasm)

47. Phospholipase A1 (phosphatidylethanolamine, n-C14:1) (periplasm) (PLIPA1E141pp)
   H2O + Phosphatidylethanolamine (ditetradec-7-enoyl, n-C14:1) => 2-Acyl-sn-glycero-3-phosphoethanolamine (n-C14:1) + H+ + Tetradecenoate (n-C14:1)  (periplasm)

48. Phospholipase A1 (phosphatidylethanolamine, n-C16:0) (periplasm) (PLIPA1E160pp), EC 3.1.1.32
   H2O + Phosphatidylethanolamine (dihexadecanoyl, n-C16:0) => 2-Acyl-sn-glycero-3-phosphoethanolamine (n-C16:0) + H+ + Hexadecanoate (n-C16:0)  (periplasm)

49. Phospholipase A1 (phosphatidylethanolamine, n-C18:0) (periplasm) (PLIPA1E180pp), EC 3.1.1.32
   H2O + Phosphatidylethanolamine (dioctadecanoyl, n-C18:0) => 2-Acyl-sn-glycero-3-phosphoethanolamine (n-C18:0) + H+ + Octadecanoate (n-C18:0)  (periplasm)

50. Phospholipase A1 (phosphatidylethanolamine, n-C18:1) (periplasm) (PLIPA1E181pp)
   H2O + Phosphatidylethanolamine (dioctadec-11-enoyl, n-C18:1) => 2-Acyl-sn-glycero-3-phosphoethanolamine (n-C18:1) + H+ + Octadecenoate (n-C18:1)  (periplasm)

51. Phospholipase A1 (phosphatidylglycerol, n-C12:0) (periplasm) (PLIPA1G120pp)
   H2O + Phosphatidylglycerol (didodecanoyl, n-C12:0) => 2-Acyl-sn-glycero-3-phosphoglycerol (n-C12:0) + Dodecanoate (n-C12:0) + H+  (periplasm)

52. Phospholipase A1 (phosphatidylglycerol, n-C14:0) (periplasm) (PLIPA1G140pp)
   H2O + Phosphatidylglycerol (ditetradecanoyl, n-C14:0) => 2-Acyl-sn-glycero-3-phosphoglycerol (n-C14:0) + H+ + Tetradecanoate (n-C14:0)  (periplasm)

53. Phospholipase A1 (phosphatidylglycerol, n-C14:1) (periplasm) (PLIPA1G141pp)
   H2O + Phosphatidylglycerol (ditetradec-7-enoyl, n-C14:1) => 2-Acyl-sn-glycero-3-phosphoglycerol (n-C14:1) + H+ + Tetradecenoate (n-C14:1)  (periplasm)

54. Phospholipase A1 (phosphatidylglycerol, n-C16:1) (periplasm) (PLIPA1G161pp)
   H2O + Phosphatidylglycerol (dihexadec-9-enoyl, n-C16:1) => 2-Acyl-sn-glycero-3-phosphoglycerol (n-C16:1) + H+ + Hexadecenoate (n-C16:1)  (periplasm)

55. Phospholipase A1 (phosphatidylglycerol, n-C18:0) (periplasm) (PLIPA1G180pp)
   H2O + Phosphatidylglycerol (dioctadecanoyl, n-C18:0) => 2-Acyl-sn-glycero-3-phosphoglycerol (n-C18:0) + H+ + Octadecanoate (n-C18:0)  (periplasm)

56. Phospholipase A1 (phosphatidylglycerol, n-C18:1) (periplasm) (PLIPA1G181pp)
   H2O + Phosphatidylglycerol (dioctadec-11-enoyl, n-C18:1) => 2-Acyl-sn-glycero-3-phosphoglycerol (n-C18:1) + H+ + Octadecenoate (n-C18:1)  (periplasm)

57. Sulfite reductase (SO3R)
   5 H+ + 3 Nicotinamide adenine dinucleotide - reduced + Sulfite => 3 H2O + Hydrogen sulfide + 3 Nicotinamide adenine dinucleotide  (cytosol)